Nucleotide interconversion in Desulfitobacterium hafniense DCB 2
Subsystem of AGORA2 Desulfitobacterium hafniense DCB 2, a genome-scale metabolic model of Desulfitobacterium hafniense DCB 2, version 2.01. It holds 45 reactions and 26 genes.

reaction | equation | compartment | EC | gene rule | PMID
ADK1: Adenylate Kinase | AMP + ATP ⇌ 2 ADP | cytosol | 2.7.4.3 | DHAF_RS02300 | -
ADK2: adenylate kinase (Inorganic triphosphate) | AMP + triphosphate(5-) ⇌ ADP + Diphosphate | cytosol | 2.7.4.3 | DHAF_RS02300 | -
ADNCYC: Adenylate Cyclase | ATP → 3,5-cyclic AMP(1-) + Diphosphate | cytosol | 4.6.1.1 | (DHAF_RS21500 or DHAF_RS02550 or DHAF_RS19225 or DHAF_RS12600 or DHAF_RS02545 or DHAF_RS02145 or DHAF_RS01965) or (DHAF_RS02145 or DHAF_RS01965 or DHAF_RS12600 or DHAF_RS19225 or DHAF_RS21500 or DHAF_RS02550 or DHAF_RS02545) | -
ADPRDP: ADPribose Diphosphatase | ADPribose + H2O → AMP + 2 H+ + alpha-D-Ribose 5-phosphate | cytosol | 3.6.1.13 | DHAF_RS01980 or DHAF_RS17290 | -
ADSS: Adenylosuccinate Synthase | L-aspartate + GTP + IMP → N6-(1,2-Dicarboxyethyl)-AMP + GDP + 2 H+ + phosphate | cytosol | 6.3.4.4 | DHAF_RS24555 | -
BPNT: 3, 5-Bisphosphate Nucleotidase | H2O + adenosine 3,5-bismonophosphate(4-) → AMP + phosphate | cytosol | 3.1.3.7, 3.1.3.97 | - | -
CYTDK1: ATPcytidine 5-Phosphotransferase | ATP + Cytidine → ADP + CMP + H+ | cytosol | 2.7.1.213, 2.7.1.48 | DHAF_RS15235 | -
CYTDK2: cytidine kinase (GTP) | Cytidine + GTP → CMP + GDP + H+ | cytosol | 2.7.1.213, 2.7.1.48 | DHAF_RS15235 | -
CYTK1: Cytidylate Kinase (CMP) | ATP + CMP ⇌ ADP + CDP | cytosol | 2.7.4.14, 2.7.4.25 | DHAF_RS16905 | -
NDPK3: Nucleoside-Diphosphate Kinase (ATP:CDP) | ATP + CDP ⇌ ADP + CTP | cytosol | 2.7.4.6 | DHAF_RS00750 | -
RNTR3: ribonucleoside-triphosphate reductase (CTP) | CTP + Reduced thioredoxin → dCTP + H2O + Oxidized thioredoxin | cytosol | 1.17.4.2 | DHAF_RS01830 | -
NDPK7: Nucleoside-Diphosphate Kinase (ATP:dCDP) | ATP + dCDP ⇌ ADP + dCTP | cytosol | 2.7.4.6 | DHAF_RS00750 | -
CYTK2: Cytidylate Kinase (dCMP) | ATP + dCMP ⇌ ADP + dCDP | cytosol | 2.7.4.13, 2.7.4.14, 2.7.4.25 | DHAF_RS16905 | -
DGK1: Deoxyguanylate Kinase (dGMP:ATP) | ATP + dGMP ⇌ ADP + dGDP | cytosol | 2.7.4.12, 2.7.4.13, 2.7.4.8 | DHAF_RS19445 | -
NDPK5: Nucleoside-Diphosphate Kinase (ATP:dGDP) | ATP + dGDP ⇌ ADP + dGTP | cytosol | 2.7.4.6 | DHAF_RS00750 | -
DURIPP: Deoxyuridine Phosphorylase | Deoxyuridine + phosphate ⇌ 2-Deoxy-D-ribose 1-phosphate + uracil | cytosol | 2.4.2.1, 2.4.2.2, 2.4.2.3, 2.4.2.4 | DHAF_RS17210 or DHAF_RS17205 | -
GNNUC: Guanosine ribohydrolase | Guanosine + H2O → Guanine + D-ribose | cytosol | 3.2.2.1 | DHAF_RS09345 | -
IMPD: IMP Dehydrogenase | H2O + IMP + NAD+ → H+ + NADH + Xanthosine 5-phosphate | cytosol | 1.1.1.205 | DHAF_RS16055 | -
GMPS2: GMP Synthase | ATP + L-glutamine + H2O + Xanthosine 5-phosphate → AMP + L-glutamate + GMP + 2 H+ + Diphosphate | cytosol | 6.3.5.2 | - | -
GK1: Guanylate Kinase (GMP:ATP) | ATP + GMP ⇌ ADP + GDP | cytosol | 2.7.4.8 | DHAF_RS19445 | -
GK2: guanylate kinase (GMPdATP) | dATP + GMP ⇌ dADP + GDP | cytosol | 2.7.4.8 | DHAF_RS19445 | -
NDPK8: Nucleoside-Diphosphate Kinase (ATP:dADP) | ATP + dADP ⇌ ADP + dATP | cytosol | 2.7.4.6 | DHAF_RS00750 | -
r0345: ATP:AMP Phosphotransferase Ec:2.7.4.11 | ATP + dAMP(2-) ⇌ ADP + dADP | cytosol | 2.7.4.11 | DHAF_RS02300 | -
INSH: Inosine hydrolase | H2O + Inosine → Hypoxanthine + D-ribose | cytosol | 3.2.2.8 | DHAF_RS09345 | -
HXAND: hypoxanthine dehydrogenase | H2O + Hypoxanthine + NAD+ → H+ + NADH + Xanthine | cytosol | 1.17.1.4 | DHAF_RS15685 or DHAF_RS15685 | -
PUNP7: Purine-Nucleoside Phosphorylase (Xanthosine) | phosphate + xanthosine ⇌ alpha-D-Ribose 1-phosphate + Xanthine | cytosol | 2.4.2.-, 2.4.2.1 | DHAF_RS17210 | -
PUNP1: Purine-Nucleoside Phosphorylase (Adenosine) | Adenosine + phosphate ⇌ Adenine + alpha-D-Ribose 1-phosphate | cytosol | 2.4.2.1 | DHAF_RS17210 | -
ADD: adenine deaminase | Adenine + H2O + H+ → Hypoxanthine + Ammonium | cytosol | 3.5.4.2 | DHAF_RS08540 | -
NDPK1: Nucleoside-Diphosphate Kinase (ATP:GDP) | ATP + GDP ⇌ ADP + GTP | cytosol | 2.7.4.6 | DHAF_RS00750 | -
NDPK2: Nucleoside-Diphosphate Kinase (ATP:UDP) | ATP + UDP ⇌ ADP + UTP | cytosol | 2.7.4.6 | DHAF_RS00750 | -
CTPS1: CTP Synthase (NH3) | ATP + Ammonium + UTP → ADP + CTP + 2 H+ + phosphate | cytosol | 6.3.4.2 | DHAF_RS24130 | -
CYTDK4: UTPcytidine 5-phosphotransferase | Cytidine + UTP → CMP + H+ + UDP | cytosol | 2.7.1.48 | DHAF_RS15235 | -
RNTR4: ribonucleoside-triphosphate reductase (UTP) | Reduced thioredoxin + UTP → dUTP + H2O + Oxidized thioredoxin | cytosol | 1.17.4.2 | DHAF_RS01830 | -
NDPK6: Nucleoside-Diphosphate Kinase (ATP:dUDP) | ATP + dUDP ⇌ ADP + dUTP | cytosol | 2.7.4.6 | DHAF_RS00750 | -
RNTR1: ribonucleoside-triphosphate reductase (ATP) | ATP + Reduced thioredoxin → dATP + H2O + Oxidized thioredoxin | cytosol | 1.17.4.2 | DHAF_RS01830 | -
RNTR2: ribonucleoside-triphosphate reductase (GTP) | GTP + Reduced thioredoxin → dGTP + H2O + Oxidized thioredoxin | cytosol | 1.17.4.2 | DHAF_RS01830 | -
SADT: Sulfate Adenylyltransferase | ATP + H+ + sulfate → 5-adenylyl sulfate(2-) + Diphosphate | cytosol | 2.7.7.4 | DHAF_RS20510 or DHAF_RS20505 | -
ADSK: Adenylyl-Sulfate Kinase | 5-adenylyl sulfate(2-) + ATP → ADP + H+ + Phosphoadenosine phosphosulfate | cytosol | 2.7.1.25 | DHAF_RS20505 | -
TMDSf2: thymidylate synthase  (Flavin-dependent, NAD) | dUMP + FADH2 + 5,10-Methylenetetrahydrofolate → dTMP + FAD + 5,6,7,8-Tetrahydrofolate | cytosol | 2.1.1.148 | - | -
DTMPK: DTMP Kinase | ATP + dTMP → ADP + dTDP | cytosol | 2.7.4.12, 2.7.4.13, 2.7.4.9 | DHAF_RS15050 | -
NDPK4: Nucleoside-Diphosphate Kinase (ATP:dTDP) | ATP + dTDP ⇌ ADP + dTTP | cytosol | 2.7.4.6 | DHAF_RS00750 | -
URIDK1: uridylate kinase (UMP) | ATP + UMP → ADP + UDP | cytosol | 2.7.4.22 | - | -
XTSNH: Xanthosine hydrolase | H2O + xanthosine → D-ribose + Xanthine | cytosol | 3.2.2.8 | DHAF_RS09345 | -
CYTDK3: ITPcytidine 5-phosphotransferase | Cytidine + ITP(3-) → CMP + H+ + IDP(3-) | cytosol | 2.7.4.14 | DHAF_RS16905 | -
NDPK9: Nucleoside-Diphosphate Kinase (ATP:IDP) | ATP + IDP(3-) ⇌ ADP + ITP(3-) | cytosol | 2.7.4.6 | DHAF_RS00750 | -